Glycerophospholipid metabolism - Citrobacter sp. CFNIH10
KEGG pathway cir00564
Organism: Citrobacter sp. CFNIH10 (Prokaryotes > Bacteria > Enterobacteria > Citrobacter)
Derived from the reference map by orthology, which does not show that the pathway is active here.
Class: Metabolism > Lipid metabolism

Phosphatidylethanolamine (PE) biosynthesis, PA => PS => PE (module M00093, complete in this genome)
(1) Phosphatidate => CDP-diacylglycerol. CTP + Phosphatidate <=> Diphosphate + CDP-diacylglycerol (R01799, EC 2.7.7.41). Catalysed by phosphatidate cytidylyltransferase: C2U53_04010.
(2) CDP-diacylglycerol => Phosphatidylserine. CDP-diacylglycerol + L-Serine <=> CMP + Phosphatidylserine (R01800, EC 2.7.8.8). Catalysed by CDP-diacylglycerol---serine O-phosphatidyltransferase: C2U53_29260.
(3) Phosphatidylserine => Phosphatidylethanolamine. Phosphatidylserine <=> Phosphatidylethanolamine + CO2 (R02055, EC 4.1.1.65). Catalysed by phosphatidylserine decarboxylase: psd (C2U53_12600).

Further reactions
* 1,2-Diacyl-sn-glycerol => Phosphatidate. ATP + 1,2-Diacyl-sn-glycerol <=> ADP + Phosphatidate (R02240, EC 2.7.1.107). Catalysed by diacylglycerol kinase (ATP): C2U53_11675.
* Phosphatidylcholine => 1-Acyl-sn-glycero-3-phosphocholine. Phosphatidylcholine + H2O <=> 1-Acyl-sn-glycero-3-phosphocholine + Fatty acid (R01315, EC 3.1.1.4). Catalysed by phospholipase A1/A2: C2U53_10295.
* Phosphatidylcholine => 2-Acyl-sn-glycero-3-phosphocholine. Phosphatidylcholine + H2O <=> 2-Acyl-sn-glycero-3-phosphocholine + Fatty acid (R01316, EC 3.1.1.32). Catalysed by phospholipase A1/A2: C2U53_10295.
* sn-Glycero-3-phosphocholine => sn-Glycerol 3-phosphate + Choline. sn-Glycero-3-phosphocholine + H2O <=> Choline + sn-Glycerol 3-phosphate (R01030, EC 3.1.4.46). Catalysed by glycerophosphoryl diester phosphodiesterase: C2U53_27180, C2U53_07925.
* sn-Glycerol 3-phosphate <=> Glycerone phosphate. sn-Glycerol 3-phosphate + NAD+ <=> Glycerone phosphate + NADH + H+ (R00842, EC 1.1.1.94). Catalysed by glycerol-3-phosphate dehydrogenase (NAD(P)+): C2U53_08900.
* 1-Acyl-sn-glycerol 3-phosphate => Phosphatidate. Phosphatidate + CoA <=> 1-Acyl-sn-glycerol 3-phosphate + Acyl-CoA (R02241, EC 2.3.1.51). Catalysed by 1-acyl-sn-glycerol-3-phosphate acyltransferase: C2U53_05640.
* sn-Glycerol 3-phosphate <=> Glycerone phosphate. sn-Glycerol 3-phosphate + NADP+ <=> Glycerone phosphate + NADPH + H+ (R00844, EC 1.1.1.94). Catalysed by glycerol-3-phosphate dehydrogenase (NAD(P)+): C2U53_08900.
* sn-Glycerol 3-phosphate <=> Glycerone phosphate. sn-Glycerol 3-phosphate + FAD <=> Glycerone phosphate + FADH2 (R00848, EC 1.1.5.3). Catalysed by glycerol-3-phosphate dehydrogenase: C2U53_27190, C2U53_07825; glycerol-3-phosphate dehydrogenase subunit B: C2U53_27195; glycerol-3-phosphate dehydrogenase subunit C: glpC (C2U53_27200).
* sn-Glycerol 3-phosphate => 1-Acyl-sn-glycerol 3-phosphate. sn-Glycerol 3-phosphate + Acyl-CoA <=> 1-Acyl-sn-glycerol 3-phosphate + CoA (R00851, EC 2.3.1.15). Catalysed by glycerol-3-phosphate O-acyltransferase: C2U53_11670.
* sn-Glycerol 3-phosphate => 1-Acyl-sn-glycerol 3-phosphate. Acyl phosphate + sn-Glycerol 3-phosphate <=> 1-Acyl-sn-glycerol 3-phosphate + Orthophosphate (R12241, EC 2.3.1.275). Catalysed by acyl phosphate:glycerol-3-phosphate acyltransferase: C2U53_05790.
* Phosphatidylserine => 2-Acyl-sn-glycero-3-phosphoserine. Phosphatidylserine + H2O <=> 2-Acyl-sn-glycero-3-phosphoserine + Fatty acid (R04034, EC 3.1.1.32). Catalysed by phospholipase A1/A2: C2U53_10295.
* Ethanolamine <=> Acetaldehyde. Ethanolamine <=> Acetaldehyde + Ammonia (R00749, EC 4.3.1.7). Catalysed by ethanolamine ammonia-lyase large subunit: C2U53_28550; ethanolamine ammonia-lyase small subunit: C2U53_28545; ethanolamine utilization protein EutA: C2U53_28555.
* Phosphatidylethanolamine => 1-Acyl-sn-glycero-3-phosphoethanolamine. Phosphatidylethanolamine + H2O <=> 1-Acyl-sn-glycero-3-phosphoethanolamine + Fatty acid (R02053, EC 3.1.1.4). Catalysed by phospholipase A1/A2: C2U53_10295.
* sn-Glycero-3-phosphoethanolamine => Ethanolamine + sn-Glycerol 3-phosphate. sn-Glycero-3-phosphoethanolamine + H2O <=> Ethanolamine + sn-Glycerol 3-phosphate (R01470, EC 3.1.4.46). Catalysed by glycerophosphoryl diester phosphodiesterase: C2U53_27180, C2U53_07925.
* Phosphatidylethanolamine => 2-Acyl-sn-glycero-3-phosphoethanolamine. Phosphatidylethanolamine + H2O <=> 2-Acyl-sn-glycero-3-phosphoethanolamine + Fatty acid (R02054, EC 3.1.1.32). Catalysed by phospholipase A1/A2: C2U53_10295.
* 2-Acyl-sn-glycero-3-phosphoethanolamine => Phosphatidylethanolamine. Acyl-[acyl-carrier protein] + 2-Acyl-sn-glycero-3-phosphoethanolamine <=> Acyl-carrier protein + Phosphatidylethanolamine (R04864, EC 2.3.1.40). Catalysed by acyl-[acyl-carrier-protein]-phospholipid O-acyltransferase / long-chain-fatty-acid--[acyl-carrier-protein] ligase: C2U53_14580.
* CDP-diacylglycerol => Phosphatidate. CDP-diacylglycerol + H2O <=> CMP + Phosphatidate (R01797, EC 3.6.1.26). Catalysed by CDP-diacylglycerol pyrophosphatase: C2U53_10870.
* CDP-diacylglycerol => Phosphatidylglycerophosphate. CDP-diacylglycerol + sn-Glycerol 3-phosphate <=> CMP + Phosphatidylglycerophosphate (R01801, EC 2.7.8.5). Catalysed by CDP-diacylglycerol---glycerol-3-phosphate 3-phosphatidyltransferase: C2U53_25015.
* Phosphatidylglycerophosphate => Phosphatidylglycerol. Phosphatidylglycerophosphate + H2O <=> Phosphatidylglycerol + Orthophosphate (R02029, EC 3.1.3.27). Catalysed by phosphatidylglycerophosphatase A: C2U53_15680; phosphatidylglycerophosphatase B: C2U53_23090; phosphatidylglycerophosphatase C: C2U53_29130.
* Phosphatidylglycerol => Cardiolipin. 2 Phosphatidylglycerol <=> Cardiolipin + Glycerol (R07390, EC 2.7.8.-). Catalysed by cardiolipin synthase A/B: C2U53_17580, cls (C2U53_23260).
* Phosphatidylglycerol => Cardiolipin. Phosphatidylglycerol + Phosphatidylethanolamine <=> Cardiolipin + Ethanolamine (R11062, EC 2.7.8.-). Catalysed by cardiolipin synthase C: C2U53_20245.

Other genes on the map
* C2U53_10315: lysophospholipase [K01048; EC 3.1.1.5]

Modules complete in this genome
* Phosphatidylethanolamine (PE) biosynthesis, PA => PS => PE (M00093)
